One subsystem of AGORA 1.03 Subdoligranulum variabile DSM 15176, a genome-scale metabolic model of Subdoligranulum variabile DSM 15176: 24 reactions and 39 genes.

1. glucosamine-1-phosphate N-acetyltransferase, EC 2.3.1.157, 2.3.1.4
   Acetyl-CoA + D-Glucosamine 1-phosphate -> N-Acetyl-D-glucosamine 1-phosphate + CoA + H+  (cytosol)
   Genes: 411471.5.peg.1364 or 411471.5.peg.4417

2. glutamine synthetase (uaaAgld), EC 6.3.1.2
   ATP + Ammonium + Undecaprenyl-diphospho-N-acetylmuramoyl-(N-acetylglucosamine)-L-alanyl-D-glutamyl-L-lysyl-D-alanyl-D-alanine -> ADP + H+ + phosphate + Undecaprenyl-diphospho-N-acetylmuramoyl-(N-acetylglucosamine)-L-alanyl-D-glutaminyl-L-lysyl-D-alanyl-D-alanine  (cytosol)
   Genes: 411471.5.peg.2016 or 411471.5.peg.5424

3. Hexadecanoyl(palmitoyl)-glycerol-3-phosphate O-acyltransferase
   Glycerol 3-phosphate + fa6coa,Iso-C16:0 CoA Isohexadecanoyl-CoA <-> 1-hexadecanoyl-sn-glycerol 3-phosphate + CoA  (cytosol)
   Genes: (411471.5.peg.1154 and 411471.5.peg.5014) or (411471.5.peg.1154 and 411471.5.peg.901) or (411471.5.peg.4108 and 411471.5.peg.5014) or (411471.5.peg.4108 and 411471.5.peg.901)

4. phosphoglucosamine mutase, EC 5.4.2.10
   D-Glucosamine 1-phosphate <-> D-Glucosamine 6-phosphate  (cytosol)
   Genes: 411471.5.peg.1851 or 411471.5.peg.4835

5. Stearoyl-glycerol-3-phosphate O-acyltransferase
   Glycerol 3-phosphate + Stearoyl-CoA (n-C18:0CoA) -> 1-octadecanoyl-sn-glycerol 3-phosphate + CoA  (cytosol)
   Genes: (411471.5.peg.1154 and 411471.5.peg.5014) or (411471.5.peg.1154 and 411471.5.peg.901) or (411471.5.peg.4108 and 411471.5.peg.5014) or (411471.5.peg.4108 and 411471.5.peg.901)

6. Tetradecanoyl-CoA(myristoyl)-glycerol-3-phosphate O-acyltransferase
   Glycerol 3-phosphate + Tetradecanoyl-CoA (n-C14:0CoA) <-> 1-tetradecanoyl-sn-glycerol 3-phosphate + CoA  (cytosol)
   Genes: (411471.5.peg.1154 and 411471.5.peg.5014) or (411471.5.peg.1154 and 411471.5.peg.901) or (411471.5.peg.4108 and 411471.5.peg.5014) or (411471.5.peg.4108 and 411471.5.peg.901)

7. DTDP-4-Dehydrorhamnose 3, 5-Epimerase, EC 5.1.3.13
   dTDP-4-dehydro-6-deoxy-alpha-D-glucose(2-) -> dTDP-4-dehydro-6-deoxy-L-mannose(2-)  (cytosol)
   Genes: 411471.5.peg.2500 or 411471.5.peg.3236

8. Teichoic acid D-alanine substituted export
   Peptidoglycan polymer (n-1 subunits) + Prenol-45n teichoic acid-alanine substituted <-> glycerol teichoic acid (n=45), linked, D-ala substituted + Undecaprenyl phosphate  (cytosol)
   Genes: 411471.5.peg.1632 or 411471.5.peg.2502 or 411471.5.peg.3238 or 411471.5.peg.4687

9. phospho-N-acetylmuramoyl-pentapeptide-transferase (gamma-glutamate), EC 2.7.8.13
   UDP-N-acetylmuramoyl-L-alanyl-gamma-D-glutamyl-L-lysyl-D-alanyl-D-alanine + Undecaprenyl phosphate -> Undecaprenyl-diphospho-N-acetylmuramoyl-L-alanyl-gamma-D-glutamyl-L-lysyl-D-alanyl-D-alanine + UMP  (cytosol)
   Genes: 411471.5.peg.1205 or 411471.5.peg.4278

10. UDP-N-acetylglucosamine-N-acetylmuramyl-(pentapeptide)pyrophosphoryl-undecaprenol N-acetylglucosamine transferase, EC 2.4.1.227
   Undecaprenyl-diphospho-N-acetylmuramoyl-L-alanyl-gamma-D-glutamyl-L-lysyl-D-alanyl-D-alanine + UDP-N-acetyl-alpha-D-glucosamine(2-) -> H+ + Undecaprenyl-diphospho-N-acetylmuramoyl-(N-acetylglucosamine)-L-alanyl-gamma-D-glutamyl-L-lysyl-D-alanyl-D-alanine + UDP  (cytosol)
   Genes: 411471.5.peg.1203 or 411471.5.peg.4276

11. glutamine synthetase (uaaGgla), EC 6.3.1.2, 6.3.5.-
   ATP + Ammonium + Undecaprenyl-diphospho-N-acetylmuramoyl-(N-acetylglucosamine)-L-alanyl-gamma-D-glutamyl-L-lysyl-D-alanyl-D-alanine -> ADP + H+ + phosphate + Undecaprenyl-diphospho-N-acetylmuramoyl-(N-acetylglucosamine)-L-alanyl-D-isoglutaminyl-L-lysyl-D-alanyl-D-alanine  (cytosol)
   Genes: 411471.5.peg.2016 or 411471.5.peg.5424

12. phospho-N-acetylmuramoyl-pentapeptide-transferase (meso-2,6-diaminopimelate), EC 2.7.8.13
   Undecaprenyl phosphate + UDP-N-acetylmuramoyl-L-alanyl-D-glutamyl-meso-2,6-diaminopimeloyl-D-alanyl-D-alanine -> Undecaprenyl-diphospho-N-acetylmuramoyl-L-alanyl-D-glutamyl-meso-2,6-diaminopimeloyl-D-alanyl-D-alanine + UMP  (cytosol)
   Genes: 411471.5.peg.1205 or 411471.5.peg.4278

13. UDP-N-acetylglucosamine-N-acetylmuramyl-(pentapeptide)pyrophosphoryl-undecaprenol N-acetylglucosamine transferase, EC 2.4.1.227
   UDP-N-acetyl-alpha-D-glucosamine(2-) + Undecaprenyl-diphospho-N-acetylmuramoyl-L-alanyl-D-glutamyl-meso-2,6-diaminopimeloyl-D-alanyl-D-alanine -> H+ + Undecaprenyl-diphospho-N-acetylmuramoyl-(N-acetylglucosamine)-L-ala-D-glu-meso-2,6-diaminopimeloyl-D-ala-D-ala + UDP  (cytosol)
   Genes: 411471.5.peg.1203 or 411471.5.peg.4276

14. glutamine synthetase (uaagmda), EC 6.3.1.2
   ATP + Ammonium + Undecaprenyl-diphospho-N-acetylmuramoyl-(N-acetylglucosamine)-L-ala-D-glu-meso-2,6-diaminopimeloyl-D-ala-D-ala -> ADP + H+ + phosphate + Undecaprenyl-diphospho-N-acetylmuramoyl-(N-acetylglucosamine)-L-alanyl-D-glutaminyl-meso-2,6-diaminopimeloyl-D-alanyl-D-alanine  (cytosol)
   Genes: 411471.5.peg.2016 or 411471.5.peg.5424

15. Peptidoglycan subunit synthesis
   Peptidoglycan polymer (n-1 subunits) + H+ + Undecaprenyl-diphospho-N-acetylmuramoyl-(N-acetylglucosamine)-L-ala-D-glu-meso-2,6-diaminopimeloyl-D-ala-D-ala -> Peptidoglycan polymer (n subunits) + CO2 + Undecaprenyl diphosphate  (cytosol)
   Genes: 411471.5.peg.1289 or 411471.5.peg.2575 or 411471.5.peg.3311 or 411471.5.peg.4362

16. undecaprenyl-diphosphatase
   H2O + Undecaprenyl diphosphate -> H+ + phosphate + Undecaprenyl phosphate  (cytosol)
   Genes: 411471.5.peg.324 or 411471.5.peg.5769

17. Teichoic acid glucose substituted export
   Peptidoglycan polymer (n-1 subunits) + Prenol-45n teichoic acid-glucose substituted <-> glycerol teichoic acid (n=45), linked, glucose substituted + Undecaprenyl phosphate  (cytosol)
   Genes: 411471.5.peg.1632 or 411471.5.peg.2502 or 411471.5.peg.3238 or 411471.5.peg.4687

18. Teichoic acid unsubstituted export
   Peptidoglycan polymer (n-1 subunits) + Prenol-45n teichoic acid <-> glycerol teichoic acid (n=45), linked, unsubstituted + Undecaprenyl phosphate  (cytosol)
   Genes: 411471.5.peg.1632 or 411471.5.peg.2502 or 411471.5.peg.3238 or 411471.5.peg.4687

19. UDP-N-acetylenolpyruvoylglucosamine reductase, EC 1.3.1.98
   H+ + NADPH + UDP-N-acetyl-3-O-(1-carboxyvinyl)-D-glucosamine -> NADP+ + UDP-N-acetylmuramate  (cytosol)
   Genes: 411471.5.peg.3772 or (411471.5.peg.658 and 411471.5.peg.659)

20. UDP-N-acetylmuramoyl-L-alanine synthetase, EC 6.3.2.8
   L-alanine + ATP + UDP-N-acetylmuramate -> ADP + H+ + phosphate + UDP-N-acetylmuramoyl-L-alanine  (cytosol)
   Genes: 411471.5.peg.3979 or 411471.5.peg.447

21. UDP-N-acetylmuramoyl-L-alanyl-D-glutamate synthetase, EC 6.3.2.9
   ATP + D-Glutamate + UDP-N-acetylmuramoyl-L-alanine -> ADP + H+ + phosphate + UDP-N-acetylmuramoyl-L-alanyl-D-glutamate  (cytosol)
   Genes: 411471.5.peg.1471 or 411471.5.peg.4524

22. UDP-N-acetylmuramoyl-L-alanyl-D-glutamyl-meso-2,6-diaminopimelate synthetase, EC 6.3.2.13
   meso-2,6-Diaminoheptanedioate + ATP + UDP-N-acetylmuramoyl-L-alanyl-D-glutamate -> ADP + H+ + phosphate + UDP-N-acetylmuramoyl-L-alanyl-D-gamma-glutamyl-meso-2,6-diaminopimelate  (cytosol)
   Genes: 411471.5.peg.2404 or 411471.5.peg.3139 or 411471.5.peg.4 or 411471.5.peg.5764

23. UDP-N-acetylmuramoyl-L-alanyl-D-glutamyl-meso-2,6-diaminopimeloyl-D-alanyl-D-alanine synthetase, EC 6.3.2.10
   D-Alanyl-D-alanine + ATP + UDP-N-acetylmuramoyl-L-alanyl-D-gamma-glutamyl-meso-2,6-diaminopimelate -> ADP + H+ + phosphate + UDP-N-acetylmuramoyl-L-alanyl-D-glutamyl-meso-2,6-diaminopimeloyl-D-alanyl-D-alanine  (cytosol)
   Genes: 411471.5.peg.1206 or 411471.5.peg.4279

24. Undecaprenyl diphosphate synthase, EC 2.5.1, 2.5.1.31, 2.5.1.
   Farnesyl diphosphate + 8 Isopentenyl diphosphate -> 8 Diphosphate + Undecaprenyl diphosphate  (cytosol)

Subsystem: Cell wall biosynthesis